One subsystem of EMBL GEMs Dialister succinatiphilus YIT 11850, a genome-scale metabolic model of Dialister succinatiphilus YIT 11850: 32 reactions and 22 genes.
The model file names no subsystems; reactions are grouped by the subsystem or pathway that their identifiers have in BiGG, VMH, KEGG or MetaCyc, so a group may be only a fragment of its pathway.

1. Acetaldehyde reversible transport
   Acetaldehyde [extracellular space] <=> Acetaldehyde [cytosol]
   Genes: none (spontaneous)

2. L alanine reversible transport via proton symport
   L-Alanine [extracellular space] + H+ [extracellular space] <=> L-Alanine [cytosol] + H+ [cytosol]
   Genes: WP_008859544.1 or WP_008860139.1

3. Alanine-Sodium symporter
   L-Alanine [extracellular space] + Sodium [extracellular space] => L-Alanine [cytosol] + Sodium [cytosol]
   Genes: WP_008859544.1 or WP_040379961.1

4. L-asparate transport via proton symport (3 H)
   L-Aspartate [extracellular space] + 3 H+ [extracellular space] => L-Aspartate [cytosol] + 3 H+ [cytosol]
   Genes: WP_008859635.1

5. Benzoate transport (diffusion)
   Benzoate [extracellular space] <=> Benzoate [cytosol]
   Genes: none (spontaneous)

6. CO2 transporter via diffusion
   CO2 [extracellular space] <=> CO2 [cytosol]
   Genes: none (spontaneous)

7. Deoxyribose transport via ABC system
   ATP [cytosol] + H2O [cytosol] + Deoxyribose [extracellular space] => ADP [cytosol] + H+ [cytosol] + Phosphate [cytosol] + Deoxyribose [cytosol]
   Genes: rbsB [WP_008859338_1] and NW747_RS07195 [WP_008859339_1] and rbsD [WP_008859341_1] and WP_040379579.1

8. Ethanolamine transport via diffusion  extracellular
   Ethanolamine [extracellular space] <=> Ethanolamine [cytosol]

9. Fumarate transport via proton symport (3 H)
   Fumarate [extracellular space] + 3 H+ [extracellular space] => Fumarate [cytosol] + 3 H+ [cytosol]
   Genes: WP_008859635.1

10. Glycolate transport via proton symport, reversible
   Glycolate [extracellular space] + H+ [extracellular space] <=> Glycolate [cytosol] + H+ [cytosol]

11. Glycine reversible transport via proton symport
   Glycine [extracellular space] + H+ [extracellular space] <=> Glycine [cytosol] + H+ [cytosol]
   Genes: WP_008859544.1

12. Guanine reversible transport via proton symport
   Guanine [extracellular space] + H+ [extracellular space] => Guanine [cytosol] + H+ [cytosol]
   Genes: WP_008860268.1

13. H2O transport via diffusion
   H2O [extracellular space] <=> H2O [cytosol]
   Genes: none (spontaneous)

14. H2St
   Hydrogen sulfide [extracellular space] <=> Hydrogen sulfide [cytosol]
   Genes: none (spontaneous)

15. Hypoxanthine reversible transport via proton symport
   H+ [extracellular space] + Hypoxanthine [extracellular space] => H+ [cytosol] + Hypoxanthine [cytosol]
   Genes: WP_008860268.1

16. Potassium reversible transport  via proton symport
   H+ [extracellular space] + Potassium [extracellular space] => H+ [cytosol] + Potassium [cytosol]
   Genes: WP_008858911.1 or WP_008859441.1 or (WP_008858910.1 and WP_008858911.1)

17. Malate transport via proton symport (3 H)
   3 H+ [extracellular space] + L-Malate [extracellular space] => 3 H+ [cytosol] + L-Malate [cytosol]
   Genes: WP_008859635.1

18. Sodium proton antiporter  HNA is 11
   Sodium [cytosol] + H+ [extracellular space] => H+ [cytosol] + Sodium [extracellular space]
   Genes: WP_008860624.1

19. Ammonia reversible transport
   Ammonium [extracellular space] <=> Ammonium [cytosol]
   Genes: WP_008858803.1 or WP_008860565.1 (can also be spontaneous)

20. O2 transport  diffusion
   O2 [extracellular space] <=> O2 [cytosol]
   Genes: none (spontaneous)

21. Phosphate reversible transport via symport
   H+ [extracellular space] + Phosphate [extracellular space] <=> H+ [cytosol] + Phosphate [cytosol]
   Genes: WP_008858936.1

22. Pantothenate reversible transport via proton symport
   H+ [extracellular space] + (R)-Pantothenate [extracellular space] <=> H+ [cytosol] + (R)-Pantothenate [cytosol]

23. L proline reversible transport via proton symport
   H+ [extracellular space] + L-Proline [extracellular space] <=> H+ [cytosol] + L-Proline [cytosol]
   Genes: WP_008859163.1 or WP_008860302.1

24. Na+/Proline-L symporter
   Sodium [extracellular space] + L-Proline [extracellular space] => Sodium [cytosol] + L-Proline [cytosol]
   Genes: WP_008859163.1

25. Putrescine/ornithine antiporter
   Ornithine [cytosol] + Putrescine [extracellular space] <=> Putrescine [cytosol] + Ornithine [extracellular space]
   Genes: WP_008858704.1

26. Putrescine transport in via proton symport, reversible
   H+ [extracellular space] + Putrescine [extracellular space] => H+ [cytosol] + Putrescine [cytosol]
   Genes: WP_008858704.1

27. L-serine via sodium symport
   Sodium [extracellular space] + L-Serine [extracellular space] => Sodium [cytosol] + L-Serine [cytosol]
   Genes: WP_008859923.1

28. SO4t4 2
   2 Sodium [extracellular space] + Sulfate [extracellular space] => 2 Sodium [cytosol] + Sulfate [cytosol]

29. Spermidine transport out via proton antiport
   Spermidine [cytosol] + H+ [extracellular space] => H+ [cytosol] + Spermidine [extracellular space]
   Genes: NW747_RS01155 [WP_040380191_1]

30. L-threonine  via sodium symport
   Sodium [extracellular space] + L-Threonine [extracellular space] => Sodium [cytosol] + L-Threonine [cytosol]
   Genes: WP_008859923.1

31. Citrate transport via succinate antiport
   Succinate [cytosol] + Citrate [extracellular space] => Citrate [cytosol] + Succinate [extracellular space]
   Genes: WP_008860074.1

32. Succintate transport via proton symport (3 H)
   3 H+ [extracellular space] + Succinate [extracellular space] => 3 H+ [cytosol] + Succinate [cytosol]
   Genes: WP_008859635.1

Subsystem: Transport, extracellular